Vitamin B6 metabolism in Bacillus halodurans C 125
Subsystem of AGORA2 Bacillus halodurans C 125, a genome-scale metabolic model of Bacillus halodurans C 125, version 2.01. It holds 7 reactions and 6 genes.

1. Erythronate 4-phosphate (4per) dehydrogenase (PERD), EC 1.1.1.290
   4-Phospho-D-erythronate + NAD+ <=> H+ + NADH + 2-Oxo-3-hydroxy-4-phosphobutanoate  (cytosol)
   Genes: 272558.8.1669_4.peg
   MetaNetX MNXR4160

2. O-Phospho-4-hydroxy-L-threonine:2-oxoglutarate aminotransferase (OHPBAT), EC 2.6.1.52
   L-glutamate + 2-Oxo-3-hydroxy-4-phosphobutanoate <=> 2-Oxoglutarate + O-Phospho-4-hydroxy-L-threonine  (cytosol)
   Genes: 272558.8.1233.peg
   MetaNetX MNXR32039

3. 4-Hydroxy-L-threonine synthase (4HTHRS), EC 4.2.3.1
   H2O + O-Phospho-4-hydroxy-L-threonine => 4-Hydroxy-L-threonine + phosphate  (cytosol)
   Genes: g.598.peg.2487
   MetaNetX MNXR239

4. Pyridoxine biosynthesis glutamine amidotransferase (PLPS), EC 2.4.2.-
   Glyceraldehyde 3-phosphate + L-glutamine + D-ribulose 5-phosphate(2-) => L-glutamate + 3 H2O + H+ + phosphate + Pyridoxal 5-phosphate  (cytosol)
   Genes: g.598.peg.1514 or g.598.peg.1614
   MetaNetX MNXR79873

5. Pyridoxamine Kinase (PYDAMK), EC 2.7.1.35
   ATP + Pyridoxamine => ADP + H+ + Pyridoxamine 5-phosphate  (cytosol)
   Genes: g.598.peg.2384
   Rhea 25107; KEGG R02493; MetaNetX MNXR103357

6. Pyridoxal Kinase (PYDXK), EC 2.7.1.35
   ATP + Pyridoxal => ADP + H+ + Pyridoxal 5-phosphate  (cytosol)
   Genes: g.598.peg.2384
   Rhea 10227; KEGG R00174; MetaNetX MNXR103361

7. Pyridoxine Kinase (PYDXNK), EC 2.7.1.35
   ATP + Pyridoxine => ADP + H+ + Pyridoxine 5-phosphate  (cytosol)
   Genes: g.598.peg.2384
   Rhea 25111; KEGG R01909; MetaNetX MNXR103362

Genes: g.598.peg.2487, 272558.8.1233.peg, 272558.8.1669_4.peg, g.598.peg.1514, g.598.peg.1614, g.598.peg.2384